# Carbapenem biosynthesis - Salmonella bongori serovar 48:z41:--
KEGG pathway sbv00332
Organism: Salmonella bongori serovar 48:z41:-- (Prokaryotes > Bacteria > Enterobacteria > Salmonella)
The steps and any description are KEGG's general ones. This genome's genes are matched to them by orthology.
Class: Metabolism > Biosynthesis of other secondary metabolites

Carbapenems are broad-spectrum beta-lactam antibiotics, which are often considered as the antibiotics of last resort. A naturally occurring carbapenem, thienamycin, was first discovered in Streptomyces cattleya. This diagram shows how a simple carbapenem, carbapenem-3-carboxylate, is synthesized from malonyl-CoA and pyrroline-5-carboxylate. For structurally complex carbapenems, such as thienamycin, olivanic acid, epi-thienamycin and carbapenems of the OA-6129 group, uncertainty remains about the mechanism and timing for the inversion of the C-5 carbapenam bridgehead, the desaturation of the C-2/C-3 bond and the attachment of the C-2 and C-6 side chains.

Reactions
  L-Glutamate => L-Glutamyl 5-phosphate. ATP + L-Glutamate <=> ADP + L-Glutamyl 5-phosphate (R00239, EC 2.7.2.11). Catalysed by glutamate 5-kinase: N643_01315.
  L-Glutamyl 5-phosphate => L-Glutamate 5-semialdehyde. L-Glutamate 5-semialdehyde + Orthophosphate + NADP+ <=> L-Glutamyl 5-phosphate + NADPH + H+ (R03313, EC 1.2.1.41). Catalysed by glutamate-5-semialdehyde dehydrogenase: N643_01320.
